SRR9219985.asm1 (Gibbons-Lab/2021_microbiome_course_data): Inorganic Ion Transport and Metabolism
Organism: an organism or community that the file does not name
105 reactions and 116 genes.
The model file names no subsystems; reactions are grouped by the subsystem or pathway that their identifiers have in BiGG, VMH, KEGG or MetaCyc, so a group may be only a fragment of its pathway.

1. Arsenate reductase, EC 1.20.4.1
   Arsenate + 2 Reduced glutathione + 2 H+ → Arsenite + Oxidized glutathione + H2O  (cytosol)
   Genes: k141_70_15 or (k141_120_15 and k141_276_98)

2. Calcium (Ca+2) transport out via proton antiport (periplasm)
   Calcium [cytosol] + H+ [periplasm] → Calcium [periplasm] + H+ [cytosol]
   Genes: k141_175_34

3. Calcium / sodium antiporter (1:1)
   Calcium [cytosol] + Sodium [periplasm] ⇌ Calcium [periplasm] + Sodium [cytosol]
   Genes: k141_169_122

4. Coprogen(Fe(III)) reductase
   2 Coprogen + Reduced FMN → 2 Coprogen unloaded (no Fe(III)) + 2 Fe2+ + FMN C17H19N4O9P + 2 H+  (cytosol)

5. Coprogen unloaded secretion
   Coprogen unloaded (no Fe(III)) [cytosol] + H+ [periplasm] → Coprogen unloaded (no Fe(III)) [periplasm] + H+ [cytosol]

6. Coprogen unloaded secretion (extracellular)
   Coprogen unloaded (no Fe(III)) [periplasm] + H+ [periplasm] → Coprogen unloaded (no Fe(III)) [extracellular space] + H+ [cytosol]

7. Iron (Fe+2) transport out via proton antiport (periplasm)
   Fe2+ [cytosol] + H+ [periplasm] → Fe2+ [periplasm] + H+ [cytosol]
   Genes: k141_109_46

8. Iron (II) transport via ABC system (periplasm)
   ATP [cytosol] + Fe2+ [periplasm] + H2O [cytosol] → ADP [cytosol] + Fe2+ [cytosol] + H+ [cytosol] + Phosphate [cytosol]
   Genes: k141_144_69 or (k141_249_5 and k141_249_6 and k141_249_7 and k141_249_8)

9. Iron (II) transport in via proton symport (periplasm)
   Fe2+ [periplasm] + H+ [periplasm] → Fe2+ [cytosol] + H+ [cytosol]
   Genes: k141_37_27

10. Iron (+2) transport in via permease (no H+)
   Fe2+ [periplasm] → Fe2+ [cytosol]
   Genes: k141_39_27

11. Ferroxidase, EC 1.16.3.1
   4 Fe2+ + 4 H+ + O2 → 4 Iron (Fe3+) + 2 H2O  (periplasm)
   Genes: k141_149_238 or k141_89_45

12. Iron (III) transport via ABC system (periplasm to cytoplasm), EC 3.6.3.30
   ATP [cytosol] + Iron (Fe3+) [periplasm] + H2O [cytosol] → ADP [cytosol] + Iron (Fe3+) [cytosol] + H+ [cytosol] + Phosphate [cytosol]
   Genes: k141_210_142 or (k141_149_104 and k141_70_83) or (k141_149_186 and k141_70_83) or (k141_210_142 and k141_59_34)

13. Cuprous Oxidase (Cu+1), EC 1.16.3
   4 Cu+ + 4 H+ + O2 → 4 Copper + 2 H2O  (periplasm)
   Genes: k141_149_238

14. Copper transport in via permease (no H+)
   Copper [periplasm] → Copper [cytosol]
   Genes: k141_39_27

15. Copper (Cu+2) ABC transporter (periplasm), EC 3.6.3.4
   ATP [cytosol] + Copper [cytosol] + H2O [cytosol] → ADP [cytosol] + Copper [periplasm] + H+ [cytosol] + Phosphate [cytosol]
   Genes: k141_144_131 or k141_48_9

16. Cyanide sulfurtransferase (periplasmic), EC 2.8.1.1
   Hydrogen cyanide + Thiosulfate → H+ + Sulfite + Thiocyanate  (periplasm)
   Genes: k141_12_64 or k141_210_143

17. 23dhbsz3  Fe III import
   2-3-dihydroxybenzoylserine trimer-Fe-III [extracellular space] + H+ [periplasm] → 2-3-dihydroxybenzoylserine trimer-Fe-III [periplasm] + H+ [cytosol]
   Genes: (k141_173_14 and k141_251_30 and k141_39_60 and k141_39_61) or (k141_173_14 and k141_278_100 and k141_39_60 and k141_39_61)

18. 23dhbsz3 Fe III transport via ABC system periplasm
   ATP [cytosol] + 2-3-dihydroxybenzoylserine trimer-Fe-III [periplasm] + H2O [cytosol] → ADP [cytosol] + 2-3-dihydroxybenzoylserine trimer-Fe-III [cytosol] + H+ [cytosol] + Phosphate [cytosol]
   Genes: k141_251_35 and k141_251_36 and k141_251_37 and k141_251_39

19. Fe(III)-(2,3-dihydroxybenzoylserine)3 reductase via NADPH
   2 2-3-dihydroxybenzoylserine trimer-Fe-III + NADPH → 2 2-3-dihydroxybenzoylserine trimer + 2 Fe2+ + 3 H+ + NADP+  (cytosol)
   Genes: k141_169_2

20. 23DHBS polymer hydrolase
   2-3-dihydroxybenzoylserine trimer + H2O → 2-3-dihydroxybenzoylserine dimer + 2,3-dihydroxybenzoylserine + H+  (cytosol)
   Genes: k141_251_31

21. 23DHBS polymer hydrolase
   2-3-dihydroxybenzoylserine dimer + H2O → 2 2,3-dihydroxybenzoylserine + H+  (cytosol)
   Genes: k141_251_31

22. Fe3dhbzs3 Fe III reduction and offloading
   FADH2 + 2 2-3-dihydroxybenzoylserine trimer-Fe-III → 2 2-3-dihydroxybenzoylserine trimer + FAD + 2 Fe2+ + 4 H+  (cytosol)
   Genes: k141_251_31

23. Fe3dhbzs3 Fe III reduction and offloading
   2 2-3-dihydroxybenzoylserine trimer-Fe-III + Reduced FMN → 2 2-3-dihydroxybenzoylserine trimer + 2 Fe2+ + FMN C17H19N4O9P + 4 H+  (cytosol)
   Genes: k141_251_31

24. Fe3dhbzs3 Fe III reduction and offloading
   2 2-3-dihydroxybenzoylserine trimer-Fe-III + Reduced riboflavin → 2 2-3-dihydroxybenzoylserine trimer + 2 Fe2+ + 4 H+ + Riboflavin C17H20N4O6  (cytosol)
   Genes: k141_251_31

25. FMNH2-dependent monooxygenase, EC 1.14.14.5
   Reduced FMN + Isethionic acid + O2 → FMN C17H19N4O9P + Glycolaldehyde + H2O + H+ + Sulfite  (cytosol)
   Genes: k141_0_27

26. FMNH2-dependent monooxygenase (methanesulfonate), EC 1.14.14.34, 1.14.14.5
   Reduced FMN + Methanesulfonate + O2 → Formaldehyde + FMN C17H19N4O9P + H2O + H+ + Sulfite  (cytosol)
   Genes: k141_0_27

27. FMNH2-dependent monooxygenase (ethanesulfonate)
   Ethanesulfonate + Reduced FMN + O2 → Acetaldehyde + FMN C17H19N4O9P + H2O + H+ + Sulfite  (cytosol)
   Genes: k141_0_27

28. FMNH2-dependent monooxygenase (butanesulfonate), EC 1.14.14.5
   Butanesulfonate + Reduced FMN + O2 → Butanal + FMN C17H19N4O9P + H2O + H+ + Sulfite  (cytosol)
   Genes: k141_0_27

29. FMNH2-dependent monooxygenase (sulfoacetate)
   Reduced FMN + O2 + Sulfoacetate → FMN C17H19N4O9P + Glyoxylate + H2O + H+ + Sulfite  (cytosol)
   Genes: k141_0_27

30. Ferric-dicitrate reductase via nadph
   2 Fe(III)dicitrate + NADPH → 4 Citrate + 2 Fe2+ + H+ + NADP+  (cytosol)
   Genes: k141_169_2

31. Iron transport from ferric-dicitrate via ABC system (periplasm)
   ATP [cytosol] + Fe(III)dicitrate [periplasm] + H2O [cytosol] → ADP [cytosol] + 2 Citrate [cytosol] + Iron (Fe3+) [cytosol] + H+ [cytosol] + Phosphate [cytosol]
   Genes: k141_268_17 or (k141_175_12 and k141_175_13) or (k141_268_17 and k141_268_18 and k141_268_19) or (k141_35_10 and k141_35_11 and k141_35_12 and k141_35_13)

32. Ferric 2,3-dihydroxybenzoylserine transport via ABC system (periplasm)
   ATP [cytosol] + Ferric 2,3-dihydroxybenzoylserine [periplasm] + H2O [cytosol] → ADP [cytosol] + Ferric 2,3-dihydroxybenzoylserine [cytosol] + H+ [cytosol] + Phosphate [cytosol]
   Genes: k141_251_35 and k141_251_36 and k141_251_37 and k141_251_39

33. Release of Fe(III) from ferric 2,3-dihydroxybenzoylserine
   Ferric 2,3-dihydroxybenzoylserine → 2,3-dihydroxybenzoylserine + Iron (Fe3+)  (cytosol)

34. Ferric-dicitrate transport via ABC system (periplasm)
   ATP [cytosol] + Fe(III)hydroxamate [periplasm] + H2O [cytosol] → ADP [cytosol] + Fe(III)hydroxamate [cytosol] + H+ [cytosol] + Phosphate [cytosol]
   Genes: k141_268_17 and k141_268_18 and k141_268_19

35. Fe(III)hydroxamate reductase
   2 Fe(III)hydroxamate + Reduced FMN → 2 Fe2+ + 2 Fe(III)hydoxamate, unloaded + FMN C17H19N4O9P + 2 H+  (cytosol)

36. Fe(III)hydroxamate unloaded secretion
   Fe(III)hydoxamate, unloaded [cytosol] + H+ [periplasm] → Fe(III)hydoxamate, unloaded [periplasm] + H+ [cytosol]

37. Fe(III)hydroxamate unloaded secretion (extracellular)
   Fe(III)hydoxamate, unloaded [periplasm] + H+ [periplasm] → Fe(III)hydoxamate, unloaded [extracellular space] + H+ [cytosol]

38. Fe-enterobactin transport via ABC system (periplasm), EC 3.6.3.34
   ATP [cytosol] + Fe-enterobactin [periplasm] + H2O [cytosol] → ADP [cytosol] + Fe-enterobactin [cytosol] + H+ [cytosol] + Phosphate [cytosol]
   Genes: k141_251_35 and k141_251_36 and k141_251_37 and k141_251_39

39. Enterochelin Esterase (Fe containing)
   Fe-enterobactin + 3 H2O → 3 2,3-dihydroxybenzoylserine + Iron (Fe3+) + 2 H+  (cytosol)
   Genes: k141_251_31

40. Enterochelin Esterase (Fe containing)
   Fe-enterobactin + H2O + H+ → 2-3-dihydroxybenzoylserine trimer-Fe-III  (cytosol)
   Genes: k141_251_31

41. Fe-enterobactin reduction (Fe(III)-unloading)
   FADH2 + 2 Fe-enterobactin → 2 Enterochelin + FAD + 2 Fe2+ + 2 H+  (cytosol)
   Genes: k141_251_31

42. Enterochelin Esterase, EC 3.1.1
   Enterochelin + 3 H2O → 3 2,3-dihydroxybenzoylserine + 2 H+  (cytosol)
   Genes: k141_251_31

43. Enterobactin hydrolase
   Enterochelin + H2O → 2-3-dihydroxybenzoylserine trimer  (cytosol)
   Genes: k141_251_31

44. Fe-enterobactin reduction (Fe(III)-unloading)
   2 Fe-enterobactin + Reduced FMN → 2 Enterochelin + 2 Fe2+ + FMN C17H19N4O9P + 2 H+  (cytosol)
   Genes: k141_251_31

45. Fe-enterobactin reduction (Fe(III)-unloading)
   2 Fe-enterobactin + Reduced riboflavin → 2 Enterochelin + 2 Fe2+ + 2 H+ + Riboflavin C17H20N4O6  (cytosol)
   Genes: k141_251_31

46. Fe-enterobactin reduction via nadph
   2 Fe-enterobactin + NADPH → 2 Enterochelin + 2 Fe2+ + H+ + NADP+  (cytosol)
   Genes: k141_169_2

47. Enterochelin transport (secretion periplasm)
   Enterochelin [periplasm] + H+ [periplasm] → Enterochelin [extracellular space] + H+ [cytosol]
   Genes: k141_39_31

48. Ferroxamine transport via ABC system (periplasm)
   ATP [cytosol] + Generic ferrioxamine-Fe-III [periplasm] + H2O [cytosol] → ADP [cytosol] + Generic ferrioxamine-Fe-III [cytosol] + H+ [cytosol] + Phosphate [cytosol]
   Genes: k141_268_17 or (k141_175_12 and k141_175_13) or (k141_268_17 and k141_268_18 and k141_268_19)

49. Ferroxamine reductase
   FADH2 + 2 Generic ferrioxamine-Fe-III → FAD + 2 Fe2+ + 2 Ferroxamine minus Fe(3) + 2 H+  (cytosol)
   Genes: k141_149_78 or k141_154_21

50. Ferroxamine (minus Fe3) secretion (to periplasm)
   Ferroxamine minus Fe(3) [cytosol] + H+ [periplasm] → Ferroxamine minus Fe(3) [periplasm] + H+ [cytosol]

51. Ferroxamine (minus Fe3) secretion (to extracellular)
   Ferroxamine minus Fe(3) [periplasm] + H+ [periplasm] → Ferroxamine minus Fe(3) [extracellular space] + H+ [cytosol]

52. Ferroxamine reductase
   2 Generic ferrioxamine-Fe-III + Reduced FMN → 2 Fe2+ + 2 Ferroxamine minus Fe(3) + FMN C17H19N4O9P + 2 H+  (cytosol)
   Genes: k141_149_78 or k141_154_21

53. Ferroxamine reductase
   2 Generic ferrioxamine-Fe-III + Reduced riboflavin → 2 Fe2+ + 2 Ferroxamine minus Fe(3) + 2 H+ + Riboflavin C17H20N4O6  (cytosol)
   Genes: k141_149_78 or k141_154_21

54. Mercury (Hg+2) ABC transporter (periplasm)
   ATP [cytosol] + H2O [cytosol] + Mercury charged 2 [cytosol] → ADP [cytosol] + H+ [cytosol] + Mercury charged 2 [periplasm] + Phosphate [cytosol]
   Genes: k141_144_131

55. Mercury (Hg+2) transport out via proton antiport (periplasm)
   H+ [periplasm] + Mercury charged 2 [cytosol] → H+ [cytosol] + Mercury charged 2 [periplasm]
   Genes: k141_109_46

56. Magnesium (+2) transport in via diffusion
   Magnesium [periplasm] → Magnesium [cytosol]
   Genes: k141_125_52 or k141_12_96

57. Magnesium (Mg+2) ABC transporter (ubtake, periplasm), EC 3.6.3.2
   ATP [cytosol] + H2O [cytosol] + Magnesium [periplasm] → ADP [cytosol] + H+ [cytosol] + Magnesium [cytosol] + Phosphate [cytosol]
   Genes: k141_120_29 or k141_54_112

58. Molybdate transport via ABC system (periplasm), EC 3.6.3.29
   ATP [cytosol] + H2O [cytosol] + Molybdate [periplasm] → ADP [cytosol] + H+ [cytosol] + Molybdate [cytosol] + Phosphate [cytosol]
   Genes: k141_251_201 or (k141_251_201 and k141_251_202) or (k141_251_200 and k141_251_201 and k141_251_202) or (k141_70_81 and k141_70_82 and k141_70_83) or (k141_109_49 and k141_70_81 and k141_70_82 and k141_70_83) or (k141_70_80 and k141_70_81 and k141_70_82 and k141_70_83)

59. Nitrious oxide transport (diffusion)
   Nitrous oxide [periplasm] ⇌ Nitrous oxide [cytosol]
   Genes: none (spontaneous)

60. Sodium proton antiporter (H:NA is 1.5) (periplasm)
   3 H+ [periplasm] + 2 Sodium [cytosol] → 3 H+ [cytosol] + 2 Sodium [periplasm]
   Genes: k141_20_4

61. Sodium proton antiporter (H:NA is 2) (periplasm)
   2 H+ [periplasm] + Sodium [cytosol] → 2 H+ [cytosol] + Sodium [periplasm]
   Genes: k141_149_133

62. Sodium transport out via proton antiport (cytoplasm to periplasm)
   H+ [periplasm] + Sodium [cytosol] → H+ [cytosol] + Sodium [periplasm]
   Genes: k141_144_14 or k141_168_7 or k141_175_34 or k141_175_4 or k141_269_73 or k141_48_15

63. Ammonia reversible transport (periplasm)
   Ammonium [periplasm] ⇌ Ammonium [cytosol]
   Genes: k141_48_41 (can also be spontaneous)

64. NO transport (diffusion)
   Nitric oxide [periplasm] ⇌ Nitric oxide [cytosol]
   Genes: none (spontaneous)

65. O2 transport via diffusion (periplasm)
   O2 [periplasm] ⇌ O2 [cytosol]
   Genes: none (spontaneous)

66. Phosphate reversible transport via symport (periplasm)
   H+ [periplasm] + Phosphate [periplasm] → H+ [cytosol] + Phosphate [cytosol]
   Genes: k141_120_4 or k141_39_77

67. Phosphate export via facillated diffusion (periplasm)
   Phosphate [cytosol] → Phosphate [periplasm]
   Genes: k141_203_33

68. Phosphate transport via ABC system (uptake, periplasm), EC 3.6.3.27
   ATP [cytosol] + H2O [cytosol] + Phosphate [periplasm] → ADP [cytosol] + H+ [cytosol] + 2 Phosphate [cytosol]
   Genes: (k141_23_24 and k141_23_25 and k141_23_26) or (k141_23_23 and k141_23_24 and k141_23_25 and k141_23_26)

69. Salmochelin S4 Fe III transport via ABC system periplasm
   ATP [cytosol] + H2O [cytosol] + Salmochelin-S4-Fe-III [periplasm] → ADP [cytosol] + H+ [cytosol] + Phosphate [cytosol] + Salmochelin-S4-Fe-III [cytosol]
   Genes: k141_251_35 and k141_251_36 and k141_251_37 and k141_251_39

70. Salmochelin S4 Fe III reduction Fe III unloading
   Reduced FMN + 2 Salmochelin-S4-Fe-III → 2 Fe2+ + FMN C17H19N4O9P + 4 H+ + 2 Salmochelin-S4  (cytosol)

71. Salmochelin S4 transport secretion periplasm
   H+ [periplasm] + Salmochelin-S4 [periplasm] → H+ [cytosol] + Salmochelin-S4 [extracellular space]

72. Selenite transport via diffusion, cytosol
   Selenite [extracellular space] ⇌ Selenite [cytosol]

73. Selenatenate transport via ABC system (periplasm)
   ATP [cytosol] + H2O [cytosol] + Selenate [periplasm] → ADP [cytosol] + H+ [cytosol] + Phosphate [cytosol] + Selenate [cytosol]
   Genes: (k141_0_25 and k141_0_26 and k141_0_28) or (k141_109_49 and k141_70_81 and k141_70_83) or (k141_132_59 and k141_132_60 and k141_132_61) or (k141_109_49 and k141_70_81 and k141_70_82 and k141_70_83) or (k141_70_80 and k141_70_81 and k141_70_82 and k141_70_83)

74. Selenate reductase
   Menaquinol 8 + Selenate → H2O + Menaquinone 8 + Selenite  (cytosol)
   Genes: k141_71_80 or (k141_177_30 and k141_177_31) or (k141_177_30 and k141_177_31 and k141_177_32)

75. Selenate transport via proton symport (periplasm)
   2 H+ [periplasm] + Selenate [periplasm] → 2 H+ [cytosol] + Selenate [cytosol]
   Genes: k141_70_80 and k141_70_81 and k141_70_82 and k141_70_83

76. Selenite ABC transporter (periplasm)
   ATP [cytosol] + H2O [cytosol] + Selenite [periplasm] → ADP [cytosol] + H+ [cytosol] + Phosphate [cytosol] + Selenite [cytosol]
   Genes: (k141_109_49 and k141_70_81 and k141_70_82 and k141_70_83) or (k141_70_80 and k141_70_81 and k141_70_82 and k141_70_83)

77. Selenite transport via proton symport (periplasm)
   H+ [periplasm] + Selenite [periplasm] → H+ [cytosol] + Selenite [cytosol]
   Genes: k141_70_80 and k141_70_81 and k141_70_82 and k141_70_83

78. Sulfate transport in via proton symport (periplasm to cytoplasm)
   H+ [periplasm] + Sulfate [periplasm] → H+ [cytosol] + Sulfate [cytosol]
   Genes: k141_175_23 or k141_70_91

79. Sulfate transport via ABC system (periplasm), EC 3.6.3.25
   ATP [cytosol] + H2O [cytosol] + Sulfate [periplasm] → ADP [cytosol] + H+ [cytosol] + Phosphate [cytosol] + Sulfate [cytosol]
   Genes: (k141_251_200 and k141_251_201 and k141_251_202) or (k141_70_81 and k141_70_82 and k141_70_83) or (k141_109_49 and k141_70_81 and k141_70_82 and k141_70_83) or (k141_70_80 and k141_70_81 and k141_70_82 and k141_70_83)

80. Thiosulfate transport via ABC system (periplasm), EC 3.6.3.25
   ATP [cytosol] + H2O [cytosol] + Thiosulfate [periplasm] → ADP [cytosol] + H+ [cytosol] + Phosphate [cytosol] + Thiosulfate [cytosol]
   Genes: (k141_70_81 and k141_70_82 and k141_70_83) or (k141_109_49 and k141_70_81 and k141_70_82 and k141_70_83) or (k141_70_80 and k141_70_81 and k141_70_82 and k141_70_83)

81. Cadmium (Cd+2) ABC transporter (periplasm), EC 3.6.3.3, 3.6.3.46
   ATP [cytosol] + Cadmium [cytosol] + H2O [cytosol] → ADP [cytosol] + Cadmium [periplasm] + H+ [cytosol] + Phosphate [cytosol]
   Genes: k141_144_131

82. Cadmium (+2) transport in via permease (no H+)
   Cadmium [periplasm] → Cadmium [cytosol]
   Genes: k141_39_27

83. Cadmium (Cd+2) transport out via proton antiport (periplasm)
   Cadmium [cytosol] + H+ [periplasm] → Cadmium [periplasm] + H+ [cytosol]
   Genes: k141_109_46 or k141_251_189

84. Chloride transport out via proton antiport (2:1) (periplasm)
   2 Chloride [cytosol] + H+ [periplasm] → 2 Chloride [periplasm] + H+ [cytosol]
   Genes: k141_177_28 or k141_268_21

85. Chloride ion transport in via diffusion (periplasm)
   Chloride [periplasm] → Chloride [cytosol]
   Genes: k141_177_28

86. Cobalt (Co+2) ABC transporter (periplasm)
   ATP [cytosol] + Co2+ [cytosol] + H2O [cytosol] → ADP [cytosol] + Co2+ [periplasm] + H+ [cytosol] + Phosphate [cytosol]
   Genes: k141_144_131 or (k141_210_64 and k141_71_32)

87. Cobalt transport in via permease (no H+)
   Co2+ [periplasm] → Co2+ [cytosol]
   Genes: k141_125_52 or k141_12_96 or k141_39_27

88. Cobalt (Co+2) transport out via proton antiport (periplasm)
   Co2+ [cytosol] + H+ [periplasm] → Co2+ [periplasm] + H+ [cytosol]
   Genes: k141_109_46 or k141_251_189

89. Cobalt II transport via ABC system periplasm I
   ATP [cytosol] + Co2+ [periplasm] + H2O [cytosol] → ADP [cytosol] + Co2+ [cytosol] + H+ [cytosol] + Phosphate [cytosol]
   Genes: k141_278_55 or k141_71_32 or (k141_210_64 and k141_71_32)

90. Potassium ABC transporter (periplasm), EC 3.6.3.10, 3.6.3.12
   ATP [cytosol] + H2O [cytosol] + Potassium [periplasm] → ADP [cytosol] + H+ [cytosol] + Potassium [cytosol] + Phosphate [cytosol]
   Genes: (k141_251_124 and k141_251_125 and k141_251_126) or (k141_251_123 and k141_251_124 and k141_251_125 and k141_251_126)

91. Potassium transport out via proton antiport (periplasm)
   H+ [periplasm] + Potassium [cytosol] → H+ [cytosol] + Potassium [periplasm]
   Genes: k141_144_13 or k141_144_14 or k141_149_163 or k141_175_34 or k141_175_4 or k141_269_73 or k141_42_30 or k141_48_15

92. Potassium transport in via proton symport (periplasm)
   H+ [periplasm] + Potassium [periplasm] → H+ [cytosol] + Potassium [cytosol]
   Genes: k141_147_1 or k141_173_12 or k141_89_11 or (k141_12_47 and k141_89_11) or (k141_154_26 and k141_89_11) or (k141_12_47 and k141_154_26 and k141_89_11)

93. Manganese (Mn+2) transport out via proton antiport (periplasm)
   H+ [periplasm] + Manganese [cytosol] → H+ [cytosol] + Manganese [periplasm]
   Genes: k141_109_46 or k141_251_189

94. Manganese transport in via permease (no H+)
   Manganese [periplasm] → Manganese [cytosol]
   Genes: k141_39_27

95. Manganese Mn2 transport via ABC system periplasm, EC 3.6.3.35
   ATP [cytosol] + H2O [cytosol] + Manganese [periplasm] → ADP [cytosol] + H+ [cytosol] + Manganese [cytosol] + Phosphate [cytosol]
   Genes: k141_210_243 or (k141_210_243 and k141_210_244) or (k141_249_6 and k141_249_7 and k141_249_8) or (k141_249_5 and k141_249_6 and k141_249_7 and k141_249_8)

96. Nickle (Ni+2) ABC transporter (periplasm), EC 3.6.3.24
   ATP [cytosol] + H2O [cytosol] + Nickel [cytosol] → ADP [cytosol] + H+ [cytosol] + Nickel [periplasm] + Phosphate [cytosol]
   Genes: k141_144_131 or k141_144_141 or k141_144_142

97. Nickel (+2) transport in via permease (no H+)
   Nickel [periplasm] → Nickel [cytosol]
   Genes: k141_125_52 or k141_12_96

98. Nickle (Ni+2) transport out via proton antiport (periplasm)
   H+ [periplasm] + Nickel [cytosol] → H+ [cytosol] + Nickel [periplasm]
   Genes: k141_109_46 or k141_251_189

99. Nickel transport via ABC system (uptake, periplasm), EC 3.6.3.24
   ATP [cytosol] + H2O [cytosol] + Nickel [periplasm] → ADP [cytosol] + H+ [cytosol] + Nickel [cytosol] + Phosphate [cytosol]
   Genes: k141_144_138 or k141_54_112 or (k141_210_64 and k141_71_32) or (k141_144_138 and k141_144_139 and k141_144_140 and k141_144_141 and k141_144_142)

100. Nitrite transport in via proton symport, reversible (periplasm)
   H+ [periplasm] + Nitrite [periplasm] → H+ [cytosol] + Nitrite [cytosol]
   Genes: k141_144_31 or k141_175_42 or k141_42_103 or k141_59_57

101. Nitrate transport in via nitrite antiport (periplasm)
   Nitrite [cytosol] + Nitrate [periplasm] → Nitrite [periplasm] + Nitrate [cytosol]
   Genes: k141_175_42 or k141_59_57

102. Zinc (Zn+2) ABC transporter, efflux (periplasm), EC 3.6.3.5
   ATP [cytosol] + H2O [cytosol] + Zinc [cytosol] → ADP [cytosol] + H+ [cytosol] + Phosphate [cytosol] + Zinc [periplasm]
   Genes: k141_144_131

103. Zinc transport in via permease (no H+)
   Zinc [periplasm] → Zinc [cytosol]
   Genes: k141_39_27

104. Zinc (Zn+2) transport out via proton antiport (periplasm)
   H+ [periplasm] + Zinc [cytosol] → H+ [cytosol] + Zinc [periplasm]
   Genes: k141_109_46 or k141_251_189

105. Zinc (Zn+2) transport via ABC system (periplasm), EC 3.6.3.5
   ATP [cytosol] + H2O [cytosol] + Zinc [periplasm] → ADP [cytosol] + H+ [cytosol] + Phosphate [cytosol] + Zinc [cytosol]
   Genes: k141_210_243 or (k141_210_242 and k141_210_244) or (k141_210_243 and k141_210_244) or (k141_210_242 and k141_210_243 and k141_210_244)

Genes: k141_70_15, k141_120_15, k141_276_98, k141_175_34, k141_169_122, k141_144_131, k141_109_46, k141_251_189, k141_39_27, k141_177_28, k141_268_21, k141_210_64, k141_71_32, k141_125_52, k141_12_96, k141_149_238, k141_48_9, k141_12_64, k141_210_143, k141_278_55, k141_251_35, k141_251_36, k141_251_37, k141_251_39, k141_173_14, k141_251_30, k141_39_60, k141_39_61, k141_278_100, k141_251_31, k141_0_27, k141_144_69, k141_249_5, k141_249_6, k141_249_7, k141_249_8, k141_37_27, k141_169_2, k141_268_17, k141_175_12, k141_175_13, k141_268_18, k141_268_19, k141_35_10, k141_35_11, k141_35_12, k141_35_13, k141_210_142, k141_149_104, k141_70_83, k141_149_186, k141_59_34, k141_39_31, k141_149_78, k141_154_21, k141_89_45, k141_251_124, k141_251_125, k141_251_126, k141_251_123, k141_147_1, k141_173_12, k141_89_11, k141_12_47, k141_154_26, k141_144_13, k141_144_14, k141_149_163, k141_175_4, k141_269_73, k141_42_30, k141_48_15, k141_120_29, k141_54_112, k141_210_243, k141_210_244, k141_251_201, k141_251_202, k141_251_200, k141_70_81, k141_70_82, k141_109_49, k141_70_80, k141_20_4, k141_149_133, k141_168_7, k141_48_41, k141_144_141, k141_144_142, k141_144_138, k141_144_139, k141_144_140, k141_144_31, k141_175_42, k141_42_103, k141_59_57, k141_120_4, k141_39_77, k141_203_33, k141_23_24, k141_23_25, k141_23_26, k141_23_23, k141_71_80, k141_177_30, k141_177_31, k141_177_32, k141_0_25, k141_0_26, k141_0_28, k141_132_59, k141_132_60, k141_132_61, k141_175_23, k141_70_91, k141_210_242